AGORA2 Enterococcus faecalis B2557: genome-scale metabolic model of Enterococcus faecalis B2557 (version 2.01)
AGORA2 reconstructs the metabolism of human-associated microbes: drafts from KBase/ModelSEED refined with the DEMETER pipeline (Heinken et al. 2023, PMID 36658342).

The model has 1233 reactions, 1065 metabolites and 787 genes. Metabolites by compartment: cytosol 900, extracellular space 165.

Subsystems (reactions, genes):
- Exchange/demand reaction: 180, 127
- Transport, extracellular: 174, 181
- Glycerophospholipid metabolism: 155, 21
- Fatty acid synthesis: 109, 6
- Nucleotide interconversion: 71, 37
- Cell wall biosynthesis: 64, 29
- Glycolysis/gluconeogenesis: 30, 36
- Ubiquinone and other terpenoid-quinone biosynthesis: 24, 11
- Folate metabolism: 22, 16
- Pyrimidine synthesis: 22, 15
- Pentose phosphate pathway: 20, 16
- Peptide metabolism: 18, 2
- Pyruvate metabolism: 17, 23
- Pyrimidine catabolism: 16, 12
- Valine, leucine, and isoleucine metabolism: 14, 7
- Arginine and proline metabolism: 14, 19
- Purine catabolism: 12, 12
- Aminosugar metabolism: 12, 16
- Terpenoid backbone biosynthesis: 12, 6
- Vitamin B12 metabolism: 11, 1
- CoA synthesis: 11, 12
- Purine synthesis: 11, 12
- Methionine and cysteine metabolism: 11, 16
- Reactions with no subsystem: 11, 10
- Phenylalanine metabolism: 11, 14
- Fructose and mannose metabolism: 11, 9
- NAD metabolism: 11, 9
- Glycine, serine, alanine, and threonine metabolism: 10, 8
- Starch and sucrose metabolism: 10, 12
- Thiamine metabolism: 9, 10
- Galactose metabolism: 8, 13
- Lysine metabolism: 7, 6
- Pentose and glucuronate interconversions: 7, 9
- Heme synthesis: 7, 2
- Alanine and aspartate metabolism: 6, 7
- Glutamate metabolism: 6, 6
- Drug metabolism: 6, 7
- Vitamin B2 metabolism: 6, 7
- Tyrosine metabolism: 5, 6
- Squalene and cholesterol synthesis: 5, 5
- Propanoate metabolism: 4, 4
- Nucleotide salvage pathway: 4, 4
- Glutathione metabolism: 4, 4
- Citric acid cycle: 4, 6
- Cholesterol metabolism: 4, 5
- Urea cycle: 4, 1
- Fatty acid oxidation: 3, 5
- Butanoate metabolism: 3, 2
- Plant polysaccharide degradation: 3, 0
- Inositol phosphate metabolism: 3, 1
- Glyoxylate and dicarboxylate metabolism: 3, 2
- ROS detoxification: 3, 3
- Benzoate degradation: 2, 2
- Vitamin B6 metabolism: 2, 1
- Nucleotide sugar metabolism: 2, 3
- tRNA Charging: 2, 1
- Selenoamino acid metabolism: 2, 2
- Unassigned: 2, 5
- Aminobenzoate degradation: 1, 1
- Ascorbate and aldarate metabolism: 1, 1
- Beta-alanine metabolism: 1, 1
- Biotin metabolism: 1, 3
- Heparan sulfate degradation: 1, 3
- Tetrahydrobiopterin metabolism: 1, 1
- Miscellaneous: 1, 0
- Biosynthesis of siderophore group nonribosomal peptides: 1, 1
- Oxidative phosphorylation: 1, 1
- Lipoate metabolism: 1, 2
- Lipopolysaccharide biosynthesis: 1, 1
- Others: 1, 1
- Sulfur metabolism: 1, 2